One subsystem of KBase model GCF_000012985.1, a genome-scale metabolic model of Hahella chejuensis KCTC 2396: 5 reactions and 12 genes.
The model file names no subsystems; reactions are grouped by the subsystem or pathway that their identifiers have in BiGG, VMH, KEGG or MetaCyc, so a group may be only a fragment of its pathway.

1. 3-Oxopropanoate:NAD+ oxidoreductase (decarboxylating, CoA-acetylating), EC 1.2.1.18, 1.2.1.27
   NAD + CoA + 3-Oxopropanoate <-> NADH + CO2 + Acetyl-CoA  (cytosol)
   Genes: HCH_RS05210 or HCH_RS02925

2. 3-Hydroxypropionyl-CoA hydro-lyase, EC 4.2.1.116, 4.2.1.17
   3-Hydroxypropanoyl-CoA <-> H2O + Acrylyl-CoA  (cytosol)
   Genes: HCH_RS25905 and HCH_RS15315 and HCH_RS21335

3. L-aspartate 1-carboxy-lyase (beta-alanine-forming), EC 4.1.1.11, 4.1.1.15
   L-Aspartate + H+ -> CO2 + beta-Alanine  (cytosol)

4. 3-aminopropanal:NAD+ oxidoreductase, EC 1.2.1.-, 1.2.1.19, 1.2.1.3
   NADH + 2 H+ + beta-Alanine <-> H2O + NAD + 3-Aminopropanal  (cytosol)
   Genes: HCH_RS03285 and HCH_RS04570 and HCH_RS08385 and HCH_RS14225 and HCH_RS28505 and HCH_RS28365

5. (R)-Pantoate:beta-alanine ligase (AMP-forming), EC 6.3.2.1
   ATP + beta-Alanine + Pantoate -> PPi + AMP + 2 H+ + PAN  (cytosol)
   Genes: HCH_RS28245

Genes: HCH_RS05210, HCH_RS02925, HCH_RS25905, HCH_RS15315, HCH_RS21335, HCH_RS03285, HCH_RS04570, HCH_RS08385, HCH_RS14225, HCH_RS28505, HCH_RS28365, HCH_RS28245

Subsystem: beta-Alanine metabolism